SRR9220520.asm1 (Gibbons-Lab/2021_microbiome_course_data): Murein Biosynthesis
Organism: an organism or community that the file does not name
6 reactions and 4 genes.
The model file names no subsystems; reactions are grouped by the subsystem or pathway that their identifiers have in BiGG, VMH, KEGG or MetaCyc, so a group may be only a fragment of its pathway.

reaction | equation | compartment | EC | gene rule | PMID
N-Acetylneuraminate pyruvate-lyase | N-Acetyl-D-mannosamine + H2O + Phosphoenolpyruvate ⇌ N-Acetylneuraminate + Phosphate | cytosol | 2.5.1.56 | - | -
Murein D,D-carboxypeptidase (murein5p3p) (periplasm) | H2O + Two linked disacharide pentapeptide and tripeptide murein units (uncrosslinked, middle of chain) → D-Alanine + Two linked disacharide tetrapeptide and tripeptide murein units (uncrosslinked, middle of chain) | periplasm | 3.4.16.4 | - | -
Murein polymerizing transglycosylase | 2 Undecaprenyl-diphospho-N-acetylmuramoyl-(N-acetylglucosamine)-L-ala-D-glu-meso-2,6-diaminopimeloyl-D-ala-D-ala [cytosol] → 2 H+ [cytosol] + Two linked disacharide pentapeptide murein units (uncrosslinked, middle of chain) [periplasm] + 2 Undecaprenyl diphosphate [cytosol] | several | - | k141_35_54 or k141_6_52 or k141_7_3 or k141_8_130 or (k141_6_52 and k141_8_130) or (k141_7_3 and k141_8_130) | -
Murein crosslinking transpeptidase 1A:(A2pm->D-ala) (periplasm) | Two linked disacharide pentapeptide murein units (uncrosslinked, middle of chain) → D-Alanine + Two disacharide linked murein units, pentapeptide crosslinked tetrapeptide (A2pm->D-ala) (middle of chain) | periplasm | - | k141_35_54 or k141_6_52 or k141_7_3 | -
Murein L,D-carboxypeptidase (murein5px4p) (periplasm) | H2O + Two disacharide linked murein units, pentapeptide crosslinked tetrapeptide (A2pm->D-ala) (middle of chain) → D-Alanyl-D-alanine + Two disacharide linked murein units, tripeptide crosslinked tetrapeptide (A2pm->D-ala) (middle of chain) | periplasm | 3.4.17.13 | - | -
Murein crosslinking transpeptidase 1B:(A2pm->A2pm) (periplasm) | Two linked disacharide pentapeptide murein units (uncrosslinked, middle of chain) → D-Alanyl-D-alanine + Two disacharide linked murein units, pentapeptide corsslinked tripeptide (A2pm->A2pm) (middle of chain) | periplasm | - | k141_35_54 or k141_6_52 or k141_7_3 | -